NT5007 (franciscozorrilla/melanie_screen_GEMs): Aromatic Compound degradation
Organism: an organism or community that the file does not name
5 reactions.
The model file names no subsystems; reactions are grouped by the subsystem or pathway that their identifiers have in BiGG, VMH, KEGG or MetaCyc, so a group may be only a fragment of its pathway.

1. Benzoate CoA ligase (BCOALIG), EC 6.2.1.25
   ATP + CoA + 4 H+ + Benzoate -> AMP + Diphosphate + Benzoyl-CoA  (cytosol)

2. Benzoylsuccinyl-CoA thiolase (BSCT)
   CoA + 4 H+ + O-Succinylbenzoyl-CoA <-> Succinyl-CoA + Benzoyl-CoA  (cytosol)

3. Succinyl:benzoate CoA transferase (SUCBZT1)
   4 H+ + Succinyl-CoA + Benzoate <-> Succinate + Benzoyl-CoA  (cytosol)

4. Succinyl:4-hydroxybenzoate CoA transferase (SUCBZT2)
   4-Hydroxybenzoate + Succinyl-CoA <-> Succinate + 4 hydroxybenoyl CoA  (cytosol)

5. 4-hydroxybenzoate--coenzyme A ligase (BCOALIG2), EC 6.2.1.27
   4-Hydroxybenzoate + ATP + CoA -> AMP + Diphosphate + 4 hydroxybenoyl CoA  (cytosol)